Generated by homology with MetaCyc database (JunGeng/Microbiota-D3): pentose phosphate pathway (partial)
Organism: Roseburia hominis
3 reactions and 3 genes.

- D-ribulose 5-phosphate <=> D-xylulose 5-phosphate in the system. ribulose-phosphate 3-epimerase;ribulose phosphate 3-epimerase;pentose-5-phosphate 3-epimerase (EC 5.1.3.1), encoded by WP_014080143.1. Rhea 13680; KEGG R01529.
- D-erythrose 4-phosphate + D-xylulose 5-phosphate <=> beta-D-fructofuranose 6-phosphate + D-glyceraldehyde 3-phosphate in the system. transketolase;D-fructose 6-phosphate:D-glyceraldehyde-3-phosphate glycolaldehydetransferase (EC 2.2.1.1), encoded by WP_014079372.1 or WP_014080937.1. Rhea 27629; KEGG R01830, R01067.
- Sedoheptulose7-phosphate + D-glyceraldehyde 3-phosphate <=> ribose-5-phosphate + D-xylulose 5-phosphate in the system. transketolase;sedoheptulose-7-phosphate:D-glyceraldehyde-3-phosphate glycoaldehyde transferase (EC 2.2.1.1), encoded by WP_014079372.1 or WP_014080937.1. Rhea 10511; KEGG R01641.

Genes: WP_014079372.1, WP_014080937.1, WP_014080143.1